# beta-Lactam resistance - Bacillus thuringiensis serovar kurstaki HD-1
KEGG pathway bthi01501
Organism: Bacillus thuringiensis serovar kurstaki HD-1 (Prokaryotes > Bacteria > Bacilli > Bacillus)
Derived from the reference map by orthology, which does not show that the pathway is active here.
Class: Human Diseases > Drug resistance: antimicrobial

Interactions and regulation (reference wiring, genes placed by orthology):
* Key: -> activation, -| inhibition, => induced expression, =| repressed expression, --- binding, -+- dissociation, ..> indirect effect, -/- lost interaction, ... state change.
* BTK_13530 [penP]/BTK_13815 [penP]/BTK_17180 [penP] -| beta-Lactam antibiotics
* beta-Lactam antibiotics -| BTK_12750 [mrcA]/BTK_09055 [mrcA]; BTK_06150 [pbp2A]/BTK_08565 [pbp2A]; BTK_10705 [abcA]
* beta-Lactam antibiotics -> BTK_10335 [oppA] group (BTK_10335 [oppA], BTK_18985 [oppA], BTK_18990 [oppA], BTK_18995 [oppA], BTK_00905 [oppA], BTK_15530 [oppA], BTK_11125 [oppA], BTK_31331 [oppA], BTK_33861 [oppA], BTK_07220 [oppA], BTK_07225 [oppB], BTK_07230 [oppC], BTK_07235 [oppD], BTK_07240 [oppF]) (indirect effect)
* beta-Lactam antibiotics -> BTK_06200 [blaR1]
* BTK_06200 [blaR1] -| BTK_06195 [blaI]
* BTK_06195 [blaI] =| BTK_13530 [penP]/BTK_13815 [penP]/BTK_17180 [penP]
* BTK_18160 [bla2] -| beta-Lactam antibiotics

Genes:
* BTK_10335: oligopeptide-binding protein OppA [K15580]
* BTK_18985: oligopeptide-binding protein OppA [K15580]
* BTK_18990: oligopeptide-binding protein OppA [K15580]
* BTK_18995: oligopeptide-binding protein oppA [K15580]
* BTK_00905: peptide ABC transporter substrate-binding protein [K15580]
* BTK_15530: dipeptide-binding protein DppE [K15580]
* BTK_11125: dipeptide-binding protein DppE [K15580]
* BTK_31331: family 5 extracellular solute-binding protein [K15580]
* BTK_33861: family 5 extracellular solute-binding protein [K15580]
* BTK_07220: oligopeptide-binding protein OppA [K15580]
* BTK_07225: oligopeptide transport system permease oppB [K15581]
* BTK_07230: oligopeptide ABC transporter permease [K15582]
* BTK_07235: oligopeptide ABC transporter ATP-binding protein [K15583]
* BTK_07240: oligopeptide transport ATP-binding protein OppF [K10823]
* BTK_06200: beta-lactamase regulatory protein [K02172]
* BTK_06195: penicillinase repressor [K02171]
* BTK_13530: beta-lactamase [K17836; EC 3.5.2.6]
* BTK_13815: beta-lactamase 3 [K17836; EC 3.5.2.6]
* BTK_17180: beta-lactamase [K17836; EC 3.5.2.6]
* BTK_10705: ABC transporter ATP-binding protein/permease [K18104; EC 7.6.2.2]
* BTK_12750: penicillin-binding protein 1A [K05366; EC 2.4.99.28, 3.4.16.4]
* BTK_09055: penicillin-binding protein [K05366; EC 2.4.99.28, 3.4.16.4]
* BTK_06150: penicillin-binding protein 1 [K12555; EC 2.4.99.28, 3.4.16.4]
* BTK_08565: hypothetical protein [K12555; EC 2.4.99.28, 3.4.16.4]
* BTK_18160: beta-lactamase II [K17837; EC 3.5.2.6]

Modules complete in this genome:
* beta-Lactam resistance, Bla system (M00627)
